Cardiolipin Biosynthesis CL(14:0/18:2(9Z,12Z)/18:0/20:2(11Z,14Z)) (SMP0661557)

Organism: Rattus norvegicus
Category: Metabolite Pathway / Metabolic
Propagated by homology from SMP0221039

Description:
Cardiolipin (CL) is an important component of the inner mitochondrial membrane where it constitutes about 20% of the total lipid composition. It is essential for the optimal function of numerous enzymes that are involved in mitochondrial energy metabolism (Wikipedia). Cardiolipin biosynthesis occurs mainly in the mitochondria, but there also exists an alternative synthesis route for CDP-diacylglycerol that takes place in the endoplasmic reticulum. This second route may supplement this pathway. All membrane-localized enzymes are coloured dark green in the image. First, dihydroxyacetone phosphate (or glycerone phosphate) from glycolysis is used by the cytosolic enzyme glycerol-3-phosphate dehydrogenase [NAD(+)] to synthesize sn-glycerol 3-phosphate. Second, the mitochondrial outer membrane enzyme glycerol-3-phosphate acyltransferase esterifies an acyl-group to the sn-1 position of sn-glycerol 3-phosphate to form 1-acyl-sn-glycerol 3-phosphate (lysophosphatidic acid or LPA). Third, the enzyme 1-acyl-sn-glycerol-3-phosphate acyltransferase converts LPA into phosphatidic acid (PA or 1,2-diacyl-sn-glycerol 3-phosphate) by esterifying an acyl-group to the sn-2 position of the glycerol backbone. PA is then transferred to the inner mitochondrial membrane to continue cardiolipin synthesis. Fourth, magnesium-dependent phosphatidate cytidylyltransferase catalyzes the conversion of PA into CDP-diacylglycerol. Fifth, CDP-diacylglycerol--glycerol-3-phosphate 3-phosphatidyltransferase synthesizes phosphatidylglycerophosphate (PGP). Sixth, phosphatidylglycerophosphatase and protein-tyrosine phosphatase dephosphorylates PGP to form phosphatidylglycerol (PG). Last, cardiolipin synthase catalyzes the synthesis of cardiolipin by transferring a phosphatidyl group from a second CDP-diacylglycerol to PG. It requires a divalent metal cation cofactor.

References:
PMID 15057822, PMID 22673903, PMID 15489334, PMID 15632090